A KEGG organism pathway
Organism: Limnobaculum zhutongyuii (Prokaryotes > Bacteria > Enterobacteria > Limnobaculum)
Projected from a reference pathway through KEGG orthologs, so not all of it need apply to this organism.

[Reaction sequence 1]
1) Nitrate => Nitrite. Nitrite + Acceptor + H2O <=> Nitrate + Reduced acceptor (R00798, EC 1.7.99.-). Catalysed by nitrate reductase / nitrite oxidoreductase, alpha subunit: EKN56_15010; nitrate reductase / nitrite oxidoreductase, beta subunit: narH (EKN56_15005); nitrate reductase gamma subunit: narI (EKN56_14995); nitrate reductase (cytochrome): napA (EKN56_17115); nitrate reductase (cytochrome), electron transfer subunit: EKN56_17100. Alternatively: Nitrate + Hydroquinone <=> Nitrite + Quinone + H2O (R09497, EC 1.7.5.1). Catalysed by nitrate reductase / nitrite oxidoreductase, alpha subunit: EKN56_15010; nitrate reductase / nitrite oxidoreductase, beta subunit: narH; nitrate reductase gamma subunit: narI. Alternatively: 2 Ferrocytochrome + Nitrate <=> 2 Ferricytochrome + Nitrite + H2O (R03071, EC 1.9.6.1). Catalysed by nitrate reductase (cytochrome): napA.
2) Nitrite => Ammonia. Ammonia + 2 H2O + 6 Ferricytochrome c <=> Nitrite + 6 Ferrocytochrome c + 6 H+ (R05712, EC 1.7.2.2). Catalysed by nitrite reductase (cytochrome c-552): nrfA (EKN56_20195).

This pathway is Nitrogen cycle - Limnobaculum zhutongyuii.
KEGG pathway prag01310
Class: Pathway map
